Fatty acid biosynthesis in an organism or community that the file does not name
Subsystem of bin10.fa_assembly.RAST.mdl (vicru93/Community-scale-metabolic-modelling-in-AD), a genome-scale metabolic model of an organism or community that the file does not name. It holds 8 reactions and 4 genes.
The model file names no subsystems; reactions are grouped by the subsystem or pathway that their identifiers have in BiGG, VMH, KEGG or MetaCyc, so a group may be only a fragment of its pathway.

- ATP + CoA + hexadecenoate → PPi + AMP + Hexadecenoyl-CoA in the cytosol. fatty-acid--CoA ligase (hexadecenoate), peroxisomal, encoded by bin10.fa_assembly.RAST.CDS.2222_mRNA and bin10.fa_assembly.RAST.CDS.2222.
- ATP + CoA + Palmitate → PPi + AMP + H+ + Palmitoyl-CoA in the cytosol. Palmitate:CoA ligase (AMP-forming) (EC 6.2.1.3), encoded by bin10.fa_assembly.RAST.CDS.2222_mRNA and bin10.fa_assembly.RAST.CDS.2222.
- ATP + Acetyl-CoA + H2CO3 → ADP + Phosphate + H+ + Malonyl-CoA in the cytosol. Acetyl-CoA:carbon-dioxide ligase (ADP-forming) (EC 6.4.1.2), no gene assigned.
- H+ + Malonyl-CoA + ACP ⇌ CoA + Malonyl-acyl-carrierprotein- in the cytosol. Malonyl-CoA:[acyl-carrier-protein] S-malonyltransferase (EC 2.3.1.39, 2.3.1.86, 2.3.1.85), encoded by bin10.fa_assembly.RAST.CDS.1907_mRNA and bin10.fa_assembly.RAST.CDS.1907.
- 2 NADPH + 2 H+ + Decanoyl-ACP + Malonyl-acyl-carrierprotein- → H2O + 2 NADP + CO2 + Dodecanoyl-ACP + ACP in the cytosol. fatty-acyl-ACP synthase (n-C12:0ACP), mitochondrial, no gene assigned.
- Acetyl-CoA + ACP ⇌ CoA + Acetyl-ACP in the cytosol. acetyl-CoA:[acyl-carrier-protein] S-acetyltransferase (EC 2.3.1.180, 2.3.1.38, 2.3.1.86, 2.3.1.179, 2.3.1.85), encoded by bin10.fa_assembly.RAST.CDS.1907_mRNA and bin10.fa_assembly.RAST.CDS.1907.
- 6 NADPH + 6 H+ + 3 Malonyl-acyl-carrierprotein- + Acetyl-ACP → 3 H2O + 6 NADP + 3 CO2 + Octanoyl-ACP + 3 ACP in the cytosol. fatty acyl-ACP synthase (n-C8:0ACP), mitochondrial, lumped reaction, no gene assigned.
- Octanoyl-ACP + 2 NADPH + 2 H+ + Malonyl-acyl-carrierprotein- → H2O + 2 NADP + CO2 + Decanoyl-ACP + ACP in the cytosol. fatty-acyl-ACP synthase (n-C10:0ACP), mitochondrial, no gene assigned.